Lactobacillus plantarum strain NAB2 (Tjmoutinho/Lactobacillus): Steroid biosynthesis
Organism: Lactiplantibacillus plantarum
4 reactions and 1 gene.
The model file names no subsystems; reactions are grouped by the subsystem or pathway that their identifiers have in BiGG, VMH, KEGG or MetaCyc, so a group may be only a fragment of its pathway.

1. rxn07312, EC 2.1.1.41
   S-Adenosyl-L-methionine + Cycloartenol <-> S-Adenosyl-homocysteine + H+ + 24-Methylenecycloartanol  (cytosol)
   Genes: 1590_._200_._peg_._1191

2. S-Adenosyl-L-methionine:zymosterol C-methyltransferase, EC 2.1.1.41
   S-Adenosyl-L-methionine + Zymosterol <-> S-Adenosyl-homocysteine + H+ + Fecosterol  (cytosol)
   Genes: 1590_._200_._peg_._1191

3. (S)-2,3-Epoxysqualene mutase (cyclizing, lanosterol-forming), EC 5.4.99.7
   Lanosterol -> Squalene 2,3-oxide  (cytosol)

4. squalene,NADPH:oxygen oxidoreductase (2,3-epoxidizing), EC 1.14.13.132, 1.14.99.7
   H2O + NADP + Squalene 2,3-oxide -> NADPH + O2 + H+ + Supraene  (cytosol)